AGORA2 Escherichia coli H494, a genome-scale metabolic model of Escherichia coli H494: subsystems with one or two reactions

Polycyclic aromatic hydrocarbon degradation
1. Salicylate hydroxylase (EC 1.14.13.1)
   1-Hydroxy-2-naphthoate + 2 H+ + NADH + O2 -> 1,2-Naphthalenediol + CO2 + H2O + NAD+  (cytosol)
   Genes: WP_000170145.1
2. salicylate,NADH:oxygen oxidoreductase (1-hydroxylating, decarboxylating), EC 1.14.13.1
   H+ + NADH + O2 + Salicylic acid, o-Hydroxybenzoic acid -> Catechol + CO2 + H2O + NAD+  (cytosol)
   Genes: WP_000170145.1

Toluene degradation
1. (3S)-3-Hydroxyacyl-CoA:NAD+ oxidoreductase
   (Hydroxymethylphenyl)succinyl-CoA + NAD+ <-> Benzoylsuccinyl-CoA + H+ + NADH  (cytosol)
   Genes: ESQG_RS04870 or ESQG_RS00985 or ESQG_RS22500
2. 4-Carboxymethyl-4-methylbut-2-en-1,4-olide methylmutase
   4-Methylmuconolactone <-> 3-Methylmuconolactone  (cytosol)
   Genes: WP_001295318.1

Carbon fixation pathways in prokaryotes
1. 3-Hydroxypropionyl-CoA hydro-lyase
   3-hydroxypropanoyl-CoA(4-) <-> H2O + acryloyl-CoA(4-)  (cytosol)
   Genes: (ESQG_RS00985 or ESQG_RS22500) or (WP_001069467.1 or ESQG_RS20100)

Glycine, serine and threonine metabolism
1. 2-Aminobut-2-enoate aminohydrolase (spontaneous)
   2-Aminobut-2-enoate + H2O <-> 2-Oxobutanoate + Ammonium  (cytosol)
   Genes: ESQG_RS20495

Atrazine degradation
1. biuret amidohydrolase
   Biuret + H2O <-> Allophanate + Ammonium  (cytosol)
   Genes: WP_000114984.1 or ESQG_RS06500
2. Biuret amidohydrolase
   Biuret + H2O + H+ <-> CO2 + Ammonium + Urea  (cytosol)
   Genes: WP_000114984.1 or ESQG_RS06500

Transport, extracellular
1. Benzamide diffusion extracellular to periplasm
   Benzamide [extracellular space] <-> Benzamide [periplasm]

C5-branched dibasic acid metabolism
1. (3S)-citryl-CoA oxaloacetate-lyase (acetyl-CoA-forming)
   (3S)-Citryl-CoA <-> Acetyl-CoA + H+ + Oxaloacetate  (cytosol)
   Genes: WP_000478706.1 or ESQG_RS13315

Oxidative phosphorylation
1. Cytochrome c peroxidase, EC 1.11.1.5
   2 Ferrocytochrome C + Hydrogen peroxide + 2 H+ -> 2 Ferricytochrome c + 2 H2O  (cytosol)
   Genes: WP_000784825.1
2. Inorganic Diphosphatase, EC 3.6.1.1
   H2O + Diphosphate -> H+ + 2 phosphate  (cytosol)
   Genes: WP_000055072.1 or ESQG_RS16375

Biosynthesis of siderophore group nonribosomal peptides
1. isochorismatase, EC 3.3.2.1
   H2O + Isochorismate -> 2,3-Dihydro-2,3-dihydroxybenzoate + Pyruvate  (cytosol)
   Genes: ESQG_RS07020
2. 2,3-dihydro-2,3-dihydroxybenzoate dehydrogenase, EC 1.3.1.28
   2,3-Dihydro-2,3-dihydroxybenzoate + NAD+ <-> 2,3-Dihydroxybenzoate + H+ + NADH  (cytosol)
   Genes: ESQG_RS07015

Nicotine degradation
1. 2,3-Dimethylmalate pyruvate-lyase
   2,3-Dimethylmalate <-> Propionate + Pyruvate  (cytosol)
   Genes: WP_000639996.1
2. Methylitaconate delta2-delta3-isomerase
   Methylitaconate <-> 2,3-Dimethylmaleate  (cytosol)
   Genes: WP_000151582.1

Primary amine metabolism
1. NADH:trimethylamine-N-oxide oxidoreductase, irreversible
   FAD + H2O + trimethylamine -> FADH2 + H+ + Trimethylamine N-oxide  (cytosol)
   Genes: ESQG_RS12805 or ESQG_RS20275
2. NADH:trimethylamine-N-oxide oxidorductase, irreversible
   2 H+ + NADH + Trimethylamine N-oxide -> H2O + NAD+ + trimethylamine  (cytosol)
   Genes: ESQG_RS12805 or ESQG_RS20275

Diterpenoid biosynthesis
1. (Gibberellin-9),2-oxoglutarate:oxygen oxidoreductase (3beta-hydroxylating)
   2-Oxoglutarate + Gibberellin A9 + O2 <-> CO2 + Gibberellin A4 + Succinate  (cytosol)
   Genes: WP_000004049.1
2. (Gibberellin-20),2-oxoglutarate:oxygen oxidoreductase (3beta-hydroxylating)
   2-Oxoglutarate + Gibberellin 20 + O2 -> CO2 + Gibberellin 1 + Succinate  (cytosol)
   Genes: WP_000004049.1

Heparan sulfate degradation
1. B-galactosidase (Lactulose)
   H2O + Lactulose -> D-Fructose + D-Galactose  (cytosol)
   Genes: 656405.3.3089_12.peg or 656405.3.3298_12.peg

tRNA Charging
1. glutamyl-tRNA reductase, EC 1.2.1.70
   L-Glutamyl-tRNA(Glu) + H+ + NADPH -> L-Glutamate 1-semialdehyde + NADP+ + tRNA (Glu)  (cytosol)
   Genes: ESQG_RS13770 or WP_024186307.1
2. Glutamyl-tRNA synthetase, EC 6.1.1.17
   ATP + L-glutamate + tRNA (Glu) -> AMP + L-Glutamyl-tRNA(Glu) + Diphosphate  (cytosol)
   Genes: ESQG_RS22905

Glycosphingolipid metabolism
1. Beta-Galactosidase, EC 3.2.1.23
   gibberellin A1(1-) + H2O -> GA2 + D-Galactose  (cytosol)
   Genes: ESQG_RS08210

Arachidonic acid metabolism
1. Glutathione Peroxidase, EC 1.11.1.9
   5(S)-HPETE(1-) + 2 Reduced glutathione -> 5(S)-HETE + Oxidized glutathione + H2O  (cytosol)
   Genes: WP_001154187.1 or ESQG_RS19390

Bile acid synthesis
1. Propanoyl Coenzyme A C-Acyltransferase cytosolic
   3a,7a-Dihydroxy-5b-24-oxocholestanoyl-CoA + CoA -> chenodeoxycholoyl coenzyme a + Propanoyl-CoA  (cytosol)
   Genes: WP_001342766.1 or ESQG_RS08220
2. Alcohol Dehydrogenase Bile Acid Biosynthesis
   NAD+ + 5beta-cholestane-3alpha,7alpha,26-triol <-> H+ + NADH + 3alpha,7alpha-dihydroxy-5beta-cholestan-26-al  (cytosol)
   Genes: ESQG_RS13915 or ESQG_RS05030 or WP_001058802.1 or ESQG_RS18900 or WP_000737352.1 or ESQG_RS16540 or WP_001389176.1 or ESQG_RS04905 or WP_050542807.1

Taurine and hypotaurine metabolism
1. 3-Sulfoalanine Carboxy-Lyase, EC 4.1.1.15, 4.1.1.29
   L-cysteate(1-) + H+ -> CO2 + Taurine  (cytosol)
   Genes: WP_000978647.1 or WP_001300904.1
2. L-arginine:taurine amidinotransferase
   L-arginine + Taurine <-> Ornithine + Taurocyamine  (cytosol)
   Genes: ESQG_RS17155 or ESQG_RS23165 or ESQG_RS00415 or ESQG_RS11725

Histone phosphorylation
1. [Protein]-L-serine epimerase
   Protein serine <-> [Protein]-D-serine  (cytosol)
   Genes: ESQG_RS00525 or WP_000201827.1
2. ATP:protein-L-histidine N(pi)-phosphotransferase
   ATP + Protein histidine -> ADP + H+ + Protein N-pros-phosphohistidine  (cytosol)
   Genes: ESQG_RS22285 or WP_000095707.1 or ESQG_RS09020

Limonene and pinene degradation
1. cis-2-Methyl-5-isopropylhexa-2,5-dienal dehydrogenase
   cis-2-Methyl-5-isopropylhexa-2,5-dienal + H2O + NAD+ <-> cis-2-Methyl-5-isopropylhexa-2,5-dienoic acid + 2 H+ + NADH  (cytosol)
   Genes: WP_001289165.1 or ESQG_RS05845 or WP_000799956.1
2. trans-2-Methyl-5-isopropylhexa-2,5-dienal dehydrogenase
   H2O + NAD+ + trans-2-Methyl-5-isopropylhexa-2,5-dienal <-> 2 H+ + NADH + trans-2-Methyl-5-isopropylhexa-2,5-dienoic acid  (cytosol)
   Genes: ESQG_RS05845 or WP_001289165.1 or WP_000799956.1

D-Arginine and D-ornithine metabolism
1. Ornithine racemase
   Ornithine <-> D-ornithinium(1+)  (cytosol)
   Genes: ESQG_RS22500 or ESQG_RS00985

Cyanoamino acid metabolism
1. (Z)-phenylacetaldehyde-oxime hydro-lyase
   (Z)-Phenylacetaldehyde oxime <-> Benzyl cyanide + H2O  (cytosol)
   Genes: ESQG_RS15215 or ESQG_RS13665 or WP_000197840.1

CoA catabolism
1. (R)-Pantetheine Amidohydrolase, EC 3.5.1.92
   H2O + pantetheine -> cysteaminium + (R)-Pantothenate  (cytosol)
   Genes: WP_000368492.1 or ESQG_RS19565
2. ATP:Pantothenate 4-Phosphotransferase, EC 2.7.1.33
   N-[(R)-pantothenoyl]-L-cysteinate + ATP <-> N-((R)-4-Phosphopantothenoyl)-L-cysteine + ADP + H+  (cytosol)
   Genes: ESQG_RS00340

Lipoate metabolism
1. RE1944, EC 2.3.1.65
   ATP + Lipoate <-> lipoyl-AMP(1-) + Diphosphate  (cytosol)
   Genes: ESQG_RS17035 or ESQG_RS17030

Carbon fixation in photosynthetic organisms
1. Sedoheptulose 1,7-bisphosphate 1-phosphohydrolase
   H2O + Sedoheptulose 1,7-bisphosphate -> phosphate + Sedoheptulose 7-phosphate  (cytosol)
   Genes: ESQG_RS21010

Isoquinoline alkaloid biosynthesis
1. S-Adenosyl-L-methionine:unsaturated-phospholipid methyltransferase
   S-Adenosyl-L-methionine + Phospholipid olefinic fatty acid <-> S-Adenosyl-L-homocysteine + H+ + Phospholipid methylene fatty acid  (cytosol)
   Genes: ESQG_RS01040

Selenoamino acid metabolism
1. Selenophosphate Synthase, EC 2.7.9.3
   ATP + H2O + Selenide -> AMP + phosphate + Selenophosphate  (cytosol)
   Genes: ESQG_RS19665 or (WP_001299203.1 or WP_000371928.1)